One subsystem of iFF708 (Sophlechim/Modelagem-in-silico-de-plataformas-microbianas-em-escala-gen-mica), a genome-scale metabolic model of Saccharomyces cerevisiae S288C: 7 reactions and 7 genes.

reaction | equation | compartment | EC | gene rule | PMID
1,3-beta-D-glucan-UDP glucosyltransferase | UDP-glucose_C15H24N2O17P2 → 1,3-beta-D-glucan + UDP_C9H14N2O12P2 | cytosol | 2.4.1.34 | FKS1 | -
Glucan 1,3-beta-glucosidase | 1,3-beta-D-glucan → alpha-D-glucose_C6H12O6 | cytosol | 3.2.1.58 | BGL2 | -
Glucan 1,3-beta-glucosidase | 1,3-beta-D-glucan → alpha-D-glucose_C6H12O6 | cytosol | 3.2.1.58 | SPR1 | -
Glucan 1,3-beta-glucosidase I/II | 1,3-beta-D-glucan → alpha-D-glucose_C6H12O6 | cytosol | 3.2.1.58 | EXG1 | -
Glucan 1,3-beta-glucosidase 2 | 1,3-beta-D-glucan → alpha-D-glucose_C6H12O6 | cytosol | 3.2.1.58 | EXG2 | -
1,3-beta-glucan synthase component FKS3 | UDP-glucose_C15H24N2O17P2 → 1,3-beta-D-glucan + UDP_C9H14N2O12P2 | cytosol | 2.4.1.34 | FKS3 | -
1,3-beta-glucan synthase component GSC2 | UDP-glucose_C15H24N2O17P2 → 1,3-beta-D-glucan + UDP_C9H14N2O12P2 | cytosol | 2.4.1.34 | GSC2 | -

Genes: FKS1, FKS3, BGL2, GSC2, SPR1, EXG1, EXG2

Subsystem: Starch and sucrose metabolism